Glycolysis / Gluconeogenesis in an organism or community that the file does not name
Subsystem of SRR9205791.asm1 (Gibbons-Lab/2021_microbiome_course_data), a genome-scale metabolic model of an organism or community that the file does not name. It holds 29 reactions and 47 genes.
The model file names no subsystems; reactions are grouped by the subsystem or pathway that their identifiers have in BiGG, VMH, KEGG or MetaCyc, so a group may be only a fragment of its pathway.

- Ethanol + Nicotinamide adenine dinucleotide phosphate ⇌ Acetaldehyde + H+ + Nicotinamide adenine dinucleotide phosphate - reduced in the cytosol. Alcohol dehydrogenase (ethanol, NADP) (EC 1.1.1.1, 1.1.1.184, 1.1.1.2, 1.1.1.21, 1.1.1.71), encoded by k141_16_40 or k141_77_4.
- D-Glycerate 2-phosphate ⇌ H2O + Phosphoenolpyruvate in the cytosol. Enolase (EC 4.2.1.11), encoded by k141_77_187.
- ADP + H+ + Phosphoenolpyruvate → ATP + Pyruvate in the cytosol. Pyruvate kinase (EC 2.7.1.40), encoded by k141_3_83 or k141_95_57.
- L-Lactate + Nicotinamide adenine dinucleotide ⇌ H+ + Nicotinamide adenine dinucleotide - reduced + Pyruvate in the cytosol. L-lactate dehydrogenase (EC 1.1.1.27), encoded by k141_51_79.
- Coenzyme A + Nicotinamide adenine dinucleotide + Pyruvate → Acetyl-CoA + CO2 + Nicotinamide adenine dinucleotide - reduced in the cytosol. Pyruvate dehydrogenase (EC 1.2.1.51, 1.2.4.1, 1.8.1.4, 2.3.1.12), encoded by k141_25_29 or k141_68_25 or (k141_25_29 and k141_68_25) or (k141_25_30 and k141_68_25) or (k141_25_27 and k141_25_29 and k141_25_30) or (k141_25_29 and k141_25_30 and k141_26_178) or (k141_25_29 and k141_25_30 and k141_68_25).
- Coenzyme A + 2 Oxidized ferredoxin + Pyruvate → Acetyl-CoA + CO2 + 2 Reduced ferredoxin + H+ in the cytosol. Pyruvate-ferredoxin oxidoreductase (EC 1.2.7.1, 1.2.7.11), encoded by k141_15_3 or (k141_15_3 and k141_25_46 and k141_25_47 and k141_25_49).
- D-Glucose 1-phosphate + H2O → D-Glucose + Phosphate in the cytosol. Glucose-1-phosphatase (EC 3.1.3.10), encoded by k141_95_63.
- D-Glucose (glc__bD_c) ⇌ D-Glucose (glc__D_c) in the cytosol. Aldose 1-epimerase (glucose), encoded by k141_59_171 or k141_61_14.
- Alpha D-glucose ⇌ D-Glucose in the cytosol. GalMr_2, encoded by k141_109_2.
- ATP + D-Glucose → ADP + D-Glucose 6-phosphate + H+ in the cytosol. Hexokinase (D-glucose:ATP) (EC 2.7.1.1, 2.7.1.2), encoded by k141_105_3 or k141_114_159 or k141_29_7 or k141_59_100 or k141_92_17.
- D-Glucose 6-phosphate + H2O → D-Glucose + Phosphate in the cytosol. Glucose-6-phosphate phosphatase (EC 3.1.3.58, 3.1.3.9), encoded by k141_114_159 or k141_84_19.
- D-Glucose 6-phosphate ⇌ D-Fructose 6-phosphate in the cytosol. Glucose-6-phosphate isomerase (EC 5.3.1.9), encoded by k141_28_18.
- D-Fructose 6-phosphate ⇌ Dihydroxyacetone + Glyceraldehyde 3-phosphate in the cytosol. Fructose 6-phosphate aldolase (EC 4.1.2), encoded by k141_86_3.
- D-Fructose 1,6-bisphosphate ⇌ Dihydroxyacetone phosphate + Glyceraldehyde 3-phosphate in the cytosol. Fructose-bisphosphate aldolase (EC 4.1.2.13), encoded by k141_38_13 or k141_86_4.
- Dihydroxyacetone phosphate ⇌ Glyceraldehyde 3-phosphate in the cytosol. Triose-phosphate isomerase (EC 5.3.1.1), encoded by k141_38_33 or k141_51_95.
- Glyceraldehyde 3-phosphate + Nicotinamide adenine dinucleotide + Phosphate ⇌ 3-Phospho-D-glyceroyl phosphate + H+ + Nicotinamide adenine dinucleotide - reduced in the cytosol. Glyceraldehyde-3-phosphate dehydrogenase (EC 1.2.1.12, 1.2.1.59), encoded by k141_27_11.
- 3-Phospho-D-glycerate + ATP ⇌ 3-Phospho-D-glyceroyl phosphate + ADP in the cytosol. Phosphoglycerate kinase (EC 2.7.2.3), encoded by k141_38_33.
- Beta D glucose 6 phosphate ⇌ D-Fructose 6-phosphate in the cytosol. Glucose 6 phosphate isomerase (EC 5.3.1.9), encoded by k141_28_18.
- ATP + D-Fructose 6-phosphate → ADP + D-Fructose 1,6-bisphosphate + H+ in the cytosol. Phosphofructokinase (EC 2.7.1.11), encoded by k141_114_119 or k141_25_25 or k141_95_59.
- D-Fructose 1,6-bisphosphate + H2O → D-Fructose 6-phosphate + Phosphate in the cytosol. Fructose-bisphosphatase (EC 3.1.3.11), encoded by k141_10_135 or k141_3_42 or k141_95_63.
- Alpha-D-glucose 6 phosphate ⇌ D-Fructose 6-phosphate in the cytosol. Glucose-6-phosphateisomerase,glycosome, encoded by k141_28_18.
- Dihydrolipolprotein H2S2X + Nicotinamide adenine dinucleotide → H+ + Lipoylprotein S2X + Nicotinamide adenine dinucleotide - reduced in the cytosol. Glycine-cleavage complex (EC 1.8.1.4), encoded by k141_26_178 or k141_68_25 or (k141_10_51 and k141_41_4 and k141_68_25).
- ATP + D-Glucose 1-phosphate + H+ → ADPglucose + Diphosphate in the cytosol. Glucose-1-phosphate adenylyltransferase (EC 2.7.7.27), encoded by k141_114_71 or k141_72_8.
- ATP + Alpha D-glucose → ADP + Alpha-D-glucose 6 phosphate + H+ in the cytosol. Glucokinase/hexokinase (glc-A), encoded by k141_92_17.
- D-Glucose 1-phosphate ⇌ Alpha-D-glucose 6 phosphate in the cytosol. Phosphoglucomutase (EC 5.4.2.2, 5.4.2.5), encoded by k141_26_172.
- GTP + Oxaloacetate → CO2 + GDP + Phosphoenolpyruvate in the cytosol. Phosphoenolpyruvate carboxykinase (GTP) (EC 4.1.1.32), encoded by k141_3_31.
- D-Glycerate 2-phosphate ⇌ 3-Phospho-D-glycerate in the cytosol. Phosphoglycerate mutase (EC 5.4.2.1, 5.4.2.11, 5.4.2.12), encoded by k141_42_9 or k141_71_3 or k141_86_5.
- Glycogen C6H10O5 → Branching glycogen in the cytosol. 1,4-alpha-glucan branching enzyme (glycogen -> bglycogen) (EC 2.4.1.18), encoded by k141_117_14.
- Branching glycogen → Glycogen C6H10O5 in the cytosol. Glycogen debranching enzyme (bglycogen -> glycogen) (EC 2.4.1.18), no gene assigned.

Genes: k141_16_40, k141_77_4, k141_77_187, k141_86_3, k141_38_13, k141_86_4, k141_10_135, k141_3_42, k141_95_63, k141_28_18, k141_114_159, k141_84_19, k141_59_171, k141_61_14, k141_27_11, k141_26_178, k141_68_25, k141_10_51, k141_41_4, k141_117_14, k141_114_71, k141_72_8, k141_92_17, k141_109_2, k141_105_3, k141_29_7, k141_59_100, k141_51_79, k141_25_29, k141_25_30, k141_25_27, k141_3_31, k141_114_119, k141_25_25, k141_95_59, k141_26_172, k141_38_33, k141_42_9, k141_71_3, k141_86_5, k141_15_3, k141_25_46, k141_25_47, k141_25_49, k141_3_83, k141_95_57, k141_51_95